# Alanine, aspartate and glutamate metabolism - Bacillus sp. B25(2016b)
KEGG pathway babz00250
Organism: Bacillus sp. B25(2016b) (Prokaryotes > Bacteria > Bacilli > Bacillus)
Genes are placed on KEGG's reference pathway by orthology. The organism may not use every step.
Only part of this genome's gene assignments is listed here.
Class: Metabolism > Amino acid metabolism

## Reactions
- L-Glutamine => Ammonia + L-Glutamate. L-Glutamine + H2O <=> L-Glutamate + Ammonia (R00256, EC 3.5.1.2). Catalysed by glutaminase: BAQ53_02175.
- L-Aspartate => Fumarate. L-Aspartate <=> Fumarate + Ammonia (R00490, EC 4.3.1.1). Catalysed by aspartate ammonia-lyase: BAQ53_02795.
- L-Aspartate <=> D-Aspartate (R00491, EC 5.1.1.13). Catalysed by aspartate racemase: BAQ53_12165.
